Phenylalanine metabolism in Lacticaseibacillus rhamnosus
Subsystem of Lactobacillus rhamnosus strain Lrh39 (Tjmoutinho/Lactobacillus), a genome-scale metabolic model of Lacticaseibacillus rhamnosus. It holds 3 reactions and 6 genes.
The model file names no subsystems; reactions are grouped by the subsystem or pathway that their identifiers have in BiGG, VMH, KEGG or MetaCyc, so a group may be only a fragment of its pathway.

- H2O + H+ + 2-Phenylacetamide <=> NH3 + PACT in the cytosol. 2-phenylacetamide amidohydrolase (EC 3.5.1.4), encoded by 47715_._278_._peg_._446.
- NAD + CoA + Acetaldehyde <=> NADH + Acetyl-CoA + H+ in the cytosol. acetaldehyde:NAD+ oxidoreductase (CoA-acetylating) (EC 1.2.1.10), encoded by 47715_._278_._peg_._2498.
- 2-Oxoglutarate + L-Phenylalanine <=> L-Glutamate + Phenylpyruvate in the cytosol. L-Phenylalanine:2-oxoglutarate aminotransferase (EC 2.6.1.1, 2.6.1.5, 2.6.1.57), encoded by (47715_._278_._peg_._657 or 47715_._278_._peg_._665) or (47715_._278_._peg_._1400 or 47715_._278_._peg_._1413).

Genes: 47715_._278_._peg_._446, 47715_._278_._peg_._2498, 47715_._278_._peg_._657, 47715_._278_._peg_._665, 47715_._278_._peg_._1400, 47715_._278_._peg_._1413